Bordetella_SEED_model (cristalzucsd/Achromobacter_xylosoxidans): Phenylalanine metabolism
Organism: Achromobacter
8 reactions and 19 genes.
The model file names no subsystems; reactions are grouped by the subsystem or pathway that their identifiers have in BiGG, VMH, KEGG or MetaCyc, so a group may be only a fragment of its pathway.

1. 2 phenylacetamide amidohydrolase (R_rxn01843_c0), EC 3.5.1.4
   H+ + H2O + 2-Phenylacetamide <-> NH3 + PACT  (cytosol_0)
   Genes: fig or 222.273.peg.5670 or fig or 222.273.peg.3413 or fig or 222.273.peg.4540
   Note: PROTEIN_ASSOCIATION:(fig|222.273.peg.5670 or fig|222.273.peg.3413 or fig|222.273.peg.4540)

2. Phenylacetaldehyde NAD plus oxidoreductase (R_rxn01840_c0), EC 1.2.1.39, 1.2.1.5
   H2O + NAD + alpha-Tolualdehyde <-> H+ + NADH + PACT  (cytosol_0)
   Genes: fig or 222.273.peg.2048
   Note: PROTEIN_ASSOCIATION:fig|222.273.peg.2048

3. L phenylalanine carboxy lyase phenylethylamine forming (R_rxn00497_c0), EC 4.1.1.28, 4.1.1.53
   H+ + L-Phenylalanine -> CO2 + Phenethylamine  (cytosol_0)
   Genes: fig or 222.273.peg.5599
   Note: PROTEIN_ASSOCIATION:fig|222.273.peg.5599

4. S 3 hydroxyacyl CoA NAD plus oxidoreductase (R_rxn04750_c0), EC 1.1.1.157, 1.1.1.35
   4 H+ + NAD + (3S)-3-Hydroxyadipyl-CoA <-> NADH + 3-Oxoadipyl-CoA  (cytosol_0)
   Genes: (unknown gene and (fig or 222.273.peg.4368 or fig or 222.273.peg.2393 or fig or 222.273.peg.4706 or fig or 222.273.peg.3992 or fig or 222.273.peg.467 or fig or 222.273.peg.3516)) or (fig or 222.273.peg.3516 or fig or 222.273.peg.467 or fig or 222.273.peg.4368 or fig or 222.273.peg.2393 or fig or 222.273.peg.4706 or fig or 222.273.peg.3992)
   Note: PROTEIN_ASSOCIATION:((Unknown and (fig|222.273.peg.4368 or fig|222.273.peg.2393 or fig|222.273.peg.4706 or fig|222.273.peg.3992 or fig|222.273.peg.467 or fig|222.273.peg.3516)) or (fig|222.273.peg.3516 or fig|222.273.peg.467 or fig|222.273.peg.4368 or fig|222.273.peg.2393 or fig|222.273.peg.4706 or fig|222.273.peg.3992))

5. L phenylalanine ammonia lyase trans cinnamate forming (R_rxn00495_c0), EC 4.3.1.24, 4.3.1.25, 4.3.1.5
   L-Phenylalanine <-> NH3 + (E)-Cinnamate  (cytosol_0)
   Genes: fig or 222.273.peg.320
   Note: PROTEIN_ASSOCIATION:fig|222.273.peg.320

6. R02601 (R_rxn01893_c0), EC 4.2.1.80
   H2O + Oxopent-4-enoate -> 4-Hydroxy-2-oxovalerate  (cytosol_0)
   Genes: fig or 222.273.peg.4699
   Note: PROTEIN_ASSOCIATION:fig|222.273.peg.4699

7. L Phenylalanine 2 oxoglutarate aminotransferase (R_rxn00493_c0), EC 2.6.1.1, 2.6.1.5, 2.6.1.57
   2-Oxoglutarate + L-Phenylalanine <-> L-Glutamate + Phenylpyruvate  (cytosol_0)
   Genes: ((fig or 222.273.peg.2106 or fig or 222.273.peg.219) and fig or 222.273.peg.1560) or fig or 222.273.peg.3871
   Note: PROTEIN_ASSOCIATION:(((fig|222.273.peg.2106 or fig|222.273.peg.219) and fig|222.273.peg.1560) or fig|222.273.peg.3871)

8. Phenylpyruvate oxygen oxidoreductase hydroxylating decarboxylating (R_rxn00999_c0), EC 1.13.11.27
   O2 + Phenylpyruvate -> CO2 + 2-Hydroxyphenylacetate  (cytosol_0)
   Genes: fig or 222.273.peg.870 or fig or 222.273.peg.870
   Note: PROTEIN_ASSOCIATION:(fig|222.273.peg.870 or fig|222.273.peg.870)

Genes: fig, 222.273.peg.5670, 222.273.peg.3413, 222.273.peg.4540, 222.273.peg.870, 222.273.peg.5599, 222.273.peg.4368, 222.273.peg.2393, 222.273.peg.4706, 222.273.peg.3992, 222.273.peg.467, 222.273.peg.3516, 222.273.peg.2048, 222.273.peg.320, 222.273.peg.4699, 222.273.peg.2106, 222.273.peg.219, 222.273.peg.1560, 222.273.peg.3871